One subsystem of EMBL GEMs Bradyrhizobium japonicum USDA 6, a genome-scale metabolic model of Bradyrhizobium japonicum USDA 6: 12 reactions and 17 genes.
The model file names no subsystems; reactions are grouped by the subsystem or pathway that their identifiers have in BiGG, VMH, KEGG or MetaCyc, so a group may be only a fragment of its pathway.

reaction | equation | compartment | EC | gene rule | PMID
Oxoglutarate dehydrogenase (dihydrolipoamide S-succinyltransferase) | CoA + S Succinyldihydrolipoamide → Succinyl-CoA + Dihydrolipoamide | cytosol | 2.3.1.61 | WP_014490618.1 | -
Succinyl-CoA synthetase (ADP-forming) | ATP + CoA + Succinate ⇌ ADP + Phosphate + Succinyl-CoA | cytosol | 6.2.1.5 | WP_014490620.1 and WP_014490622.1 | -
Fumarase | Fumarate + H2O ⇌ L-Malate | cytosol | 4.2.1.2 | WP_014494037.1 or WP_014496353.1 or WP_028170666.1 | -
Malate dehydrogenase | L-Malate + NAD+ ⇌ H+ + NADH + Oxaloacetate | cytosol | 1.1.1.37 | mdh or WP_014496904.1 | -
Citrate synthase | Acetyl-CoA + H2O + Oxaloacetate → Citrate + CoA + H+ | cytosol | 2.3.3.3 | QIH94_RS42550 or WP_014490398.1 or WP_014494956.1 | -
Aconitase | Citrate ⇌ Isocitrate | cytosol | 4.2.1.3 | WP_014490633.1 or (WP_014494056.1 and WP_014494057.1) | -
Aconitase (half-reaction B, Isocitrate hydro-lyase) | Cis-Aconitate + H2O ⇌ Isocitrate | cytosol | 4.2.1.3 | WP_014490633.1 | -
Isocitrate dehydrogenase (NADP) | Isocitrate + NADP+ ⇌ 2-Oxoglutarate + CO2 + NADPH | cytosol | 1.1.1.42 | QIH94_RS15180 | -
Aconitase (half-reaction A, Citrate hydro-lyase) | Citrate ⇌ Cis-Aconitate + H2O | cytosol | 4.2.1.3 | WP_014490633.1 | -
Citrate lyase | Citrate → Acetate + Oxaloacetate | cytosol | 4.1.3.6 | WP_014492756.1 | -
Malate dehydrogenase (ubiquinone 8 as acceptor) | L-Malate + Ubiquinone-8 → Oxaloacetate + Ubiquinol-8 | cytosol | - | WP_014496351.1 | -
Malate dehydrogenase (menaquinone 8 as acceptor) | L-Malate + Menaquinone 8 → Menaquinol 8 + Oxaloacetate | cytosol | - | WP_014496351.1 | -

Subsystem: Citric Acid Cycle